Cardiolipin Biosynthesis CL(a-13:0/19:0/21:0/24:0) (SMP0245356)

Organism: Homo sapiens
Category: Metabolite Pathway / Metabolic

Summary:
Cardiolipin (CL) is an important component of the inner mitochondrial membrane where it constitutes about 20% of the total lipid composition. It is essential for the optimal function of numerous enzymes that are involved in mitochondrial energy metabolism (Wikipedia). Cardiolipin biosynthesis occurs mainly in the mitochondria, but there also exists an alternative synthesis route for CDP-diacylglycerol that takes place in the endoplasmic reticulum. This second route may supplement this pathway. All membrane-localized enzymes are coloured dark green in the image. First, dihydroxyacetone phosphate (or glycerone phosphate) from glycolysis is used by the cytosolic enzyme glycerol-3-phosphate dehydrogenase [NAD(+)] to synthesize sn-glycerol 3-phosphate. Second, the mitochondrial outer membrane enzyme glycerol-3-phosphate acyltransferase esterifies an acyl-group to the sn-1 position of sn-glycerol 3-phosphate to form 1-acyl-sn-glycerol 3-phosphate (lysophosphatidic acid or LPA). Third, the enzyme 1-acyl-sn-glycerol-3-phosphate acyltransferase converts LPA into phosphatidic acid (PA or 1,2-diacyl-sn-glycerol 3-phosphate) by esterifying an acyl-group to the sn-2 position of the glycerol backbone. PA is then transferred to the inner mitochondrial membrane to continue cardiolipin synthesis. Fourth, magnesium-dependent phosphatidate cytidylyltransferase catalyzes the conversion of PA into CDP-diacylglycerol. Fifth, CDP-diacylglycerol--glycerol-3-phosphate 3-phosphatidyltransferase synthesizes phosphatidylglycerophosphate (PGP). Sixth, phosphatidylglycerophosphatase and protein-tyrosine phosphatase dephosphorylates PGP to form phosphatidylglycerol (PG). Last, cardiolipin synthase catalyzes the synthesis of cardiolipin by transferring a phosphatidyl group from a second CDP-diacylglycerol to PG. It requires a divalent metal cation cofactor.

Proteins:
Glycerol-3-phosphate dehydrogenase [NAD(+)], cytoplasmic (GPD1, P21695); 1-Acyl-sn-glycerol-3-phosphate acyltransferase epsilon (AGPAT5, Q9NUQ2); Phosphatidate cytidylyltransferase 2 (CDS2, O95674); CDP-diacylglycerol--glycerol-3-phosphate 3-phosphatidyltransferase, mitochondrial (PGS1, Q32NB8); Phosphatidylglycerophosphatase and protein-tyrosine phosphatase 1 (PTPMT1, Q8WUK0); Cardiolipin synthase (CRLS1, Q9UJA2); Glycerol-3-phosphate acyltransferase

Genes in the diagram:
GPAM

Metabolites:
Anteisotridecanoyl-CoA; Coenzyme A; Cytidine monophosphate; Cytidine triphosphate; Dihydroxyacetone phosphate; Glycerol 3-phosphate; Hydrogen Ion; LysoPA(a-13:0/0:0); NAD; NADH; Nonadecanoyl-CoA; PG(16:0/16:0); Phosphate; Pyrophosphate; Water

Reactions among these elements:
1. Dihydroxyacetone phosphate + NADH => Glycerol 3-phosphate + NAD; catalysed by Glycerol-3-phosphate dehydrogenase [NAD(+)], cytoplasmic (GPD1)
2. Anteisotridecanoyl-CoA + Glycerol 3-phosphate => Coenzyme A + LysoPA(a-13:0/0:0); catalysed by Glycerol-3-phosphate acyltransferase (GPAM)

References:
PMID 16678169, PMID 21173190, PMID 22409430, PMID 16460752, PMID 24549054, PMID 7772607, PMID 14702039, PMID 17974005